Lysine degradation in Actinoplanes missouriensis 431
Subsystem of KBase model GCF_000284295.1, a genome-scale metabolic model of Actinoplanes missouriensis 431. It holds 5 reactions and 20 genes.
The model file names no subsystems; reactions are grouped by the subsystem or pathway that their identifiers have in BiGG, VMH, KEGG or MetaCyc, so a group may be only a fragment of its pathway.

- L-Lysine + H+ => CO2 + Cadaverine in the cytosol. L-lysine carboxy-lyase (cadaverine-forming) (EC 4.1.1.18), encoded by AMIS_RS16400.
- 2-Oxo-6-aminocaproate => H2O + H+ + delta1-Piperideine-2-carboxylate in the cytosol. 6-Amino-2-oxohexanoate cyclation, no gene assigned.
- L-Lysine <=> L-beta-Lysine in the cytosol. L-Lysine 2,3-aminomutase (EC 5.4.3.2), encoded by AMIS_RS23415.
- L-beta-Lysine <=> (3S,5S)-3,5-Diaminocaproate in the cytosol. (3S)-3,6-Diaminohexanoate 5,6-aminomutase (EC 5.4.3.3), encoded by AMIS_RS23395 or AMIS_RS23400.
- NADH + H+ + Crotonyl-CoA => NAD + Butyryl-CoA in the cytosol. Butanoyl-CoA:(acceptor) 2,3-oxidoreductase (EC 1.3.1.44, 1.3.8.1), encoded by (AMIS_RS12270 and AMIS_RS23450 and AMIS_RS04095 and AMIS_RS11360) or (AMIS_RS13375 and AMIS_RS18705 and AMIS_RS09655 and AMIS_RS36445 and AMIS_RS16015 and AMIS_RS16140 and AMIS_RS18315 and AMIS_RS28405 and AMIS_RS09650 and AMIS_RS28135 and AMIS_RS28070 and AMIS_RS18305).